Glycerophospholipid metabolism in Escherichia coli HM65 (part 1 of 2)
Subsystem of AGORA2 Escherichia coli HM65, a genome-scale metabolic model of Escherichia coli HM65, version 2.01. It holds 202 reactions and 73 genes.

- 2-Acyl-1-(1-Alkenyl)-Sn-Glycero-3-Phosphate + H2O ⇌ 1-Alkenyl-2-acylglycerol + 2 H+ + phosphate in the cytosol. 2-Acyl-1-(1-alkenyl)-sn-glycero-3-phosphate hydrolase, encoded by WP_001350296.1.
- 1-alkyl-sn-glycerol 3-phosphate(1-) + Acetyl-CoA + H+ ⇌ 2-Acetyl-1-alkyl-sn-glycero-3-phosphate + CoA in the cytosol. Acetyl-CoA:1-alkyl-sn-glycero-3-phosphate 2-O-acetyltransferase, encoded by WP_000989438.1 or HM65_RS01280.
- 14-methyl-hexa-decanoyl-ACP + CoA ⇌ acyl carrier protein + fa12coa,Anteiso-C17:0 CoA Anteisoheptadecanoyl-CoA in the cytosol. 14-methyl-hexa-decanoyl-ACP[acyl-carrier-protein] transferase (EC 2.3.1.180), encoded by HM65_RS19645 or WP_000191380.1.
- 2-methylbutanoyl-CoA(4-) + acyl carrier protein ⇌ 2-methylbutanoyl-ACP,2-methylbutyryl-ACP + CoA in the cytosol. 2-methylbutanoyl-CoA[acyl-carrier-protein] transferase (EC 2.3.1.180), encoded by HM65_RS19645 or WP_000191380.1.
- 12-methyl-tetra-decanoyl-ACP + CoA ⇌ acyl carrier protein + fa4coa,Anteiso-C15:0 CoA Anteisopentadecanoyl-CoA in the cytosol. 12-methyl-tetra-decanoyl-ACP[acyl-carrier-protein] transferase (EC 2.3.1.180), encoded by HM65_RS19645 or WP_000191380.1.
- acyl carrier protein + isobutyryl-CoA(4-) ⇌ 2-methylpropionyl-ACP,isobutyryl-ACP + CoA in the cytosol. 2-methylpropionyl-CoA[acyl-carrier-protein] transferase (EC 2.3.1.180), encoded by HM65_RS19645 or WP_000191380.1.
- 14-methyl-pentadecanoyl-ACP + CoA ⇌ acyl carrier protein + fa6coa,Iso-C16:0 CoA Isohexadecanoyl-CoA in the cytosol. 14-methyl-pentadecanoyl-ACP[acyl-carrier-protein] transferase (EC 2.3.1.180), encoded by HM65_RS19645 or WP_000191380.1.
- 15-methyl-hexa-decanoyl-ACP + CoA ⇌ acyl carrier protein + fa11coa, Iso-C17:0 CoA Isoheptadecanoyl-CoA in the cytosol. 15-methyl-hexa-decanoyl-ACP[acyl-carrier-protein] transferase (EC 2.3.1.180), encoded by HM65_RS19645 or WP_000191380.1.
- 13-methyl-tetra-decanoyl-ACP + CoA ⇌ acyl carrier protein + fa3coa,Iso-C15:0 CoA Isopentadecanoyl-CoA in the cytosol. 13-methyl-tetra-decanoyl-ACP[acyl-carrier-protein] transferase (EC 2.3.1.180), encoded by WP_000191380.1 or HM65_RS19645.
- 12-methyl-tridecanoyl-ACP + CoA ⇌ acyl carrier protein + fa1coa,Iso-C14:0 CoA Isotetradecanoyl-CoA in the cytosol. 12-methyl-tridecanoyl-ACP[acyl-carrier-protein] transferase (EC 2.3.1.180), encoded by HM65_RS19645 or WP_000191380.1.
- acyl carrier protein + Isovaleryl-CoA ⇌ 3-methylbutanoyl-ACP,isovaleryl-ACP + CoA in the cytosol. 3-methylbutanoyl-CoA[acyl-carrier-protein] transferase (EC 2.3.1.180), encoded by HM65_RS19645 or WP_000191380.1.
- CoA + Palmitoyl-ACP (n-C16:0ACP) ⇌ acyl carrier protein + Palmitoyl-CoA (n-C16:0CoA) in the cytosol. hexadecanoyl-ACP[acyl-carrier-protein] transferase (EC 2.3.1.180), encoded by WP_000191380.1 or HM65_RS19645.
- CoA + Octadecanoyl-ACP (n-C18:0ACP) ⇌ acyl carrier protein + Stearoyl-CoA (n-C18:0CoA) in the cytosol. stearyl-ACP[acyl-carrier-protein] transferase (EC 2.3.1.180), encoded by HM65_RS19645 or WP_000191380.1.
- CoA + Myristoyl-ACP (n-C14:0ACP) ⇌ acyl carrier protein + Tetradecanoyl-CoA (n-C14:0CoA) in the cytosol. tetradecanoyl-ACP[acyl-carrier-protein] transferase (EC 2.3.1.180), encoded by WP_000191380.1 or HM65_RS19645.
- 1-tetradecanoyl-sn-glycerol 3-phosphate + Tetradecanoyl-CoA (n-C14:0CoA) → CoA + 1,2-ditetradecanoyl-sn-glycerol 3-phosphate in the cytosol. myristoyl-1-acylglycerol-3-phosphate O-acyltransferase (EC 2.3.1.51), encoded by WP_001443202.1 or WP_000965712.1 or HM65_RS08870.
- CTP + H+ + 1,2-ditetradecanoyl-sn-glycerol 3-phosphate → CDP-1,2-ditetradecanoylglycerol + Diphosphate in the cytosol. CDP-diacylglycerol synthetase (n-C14:0) (EC 2.7.7.41), encoded by HM65_RS11900 or WP_000922441.1.
- CDP-1,2-ditetradecanoylglycerol + H2O → CMP + 2 H+ + 1,2-ditetradecanoyl-sn-glycerol 3-phosphate in the cytosol. CDP-Diacylglycerol pyrophostatase (n-C14:0) (EC 3.6.1.26), encoded by WP_001298413.1 or HM65_RS14465.
- CDP-1,2-ditetradecanoylglycerol + Glycerol 3-phosphate → CMP + H+ + Phosphatidylglycerophosphate (ditetradecanoyl, n-C14:0) in the cytosol. Phosphatidylglycerol synthase (n-C14:0) (EC 2.7.8.5), encoded by HM65_RS02120 or WP_001160187.1.
- H2O + Phosphatidylglycerophosphate (ditetradecanoyl, n-C14:0) → Phosphatidylglycerol (ditetradecanoyl, n-C14:0) + phosphate in the cytosol. phosphatidylglycerol phosphate phosphatase (n-C14:0) (EC 3.1.3.27), encoded by (WP_000154049.1 or HM65_RS12785) or (WP_001256550.1 or HM65_RS13755).
- 2 Phosphatidylglycerol (ditetradecanoyl, n-C14:0) ⇌ cardiolipin (tetratetradecanoyl, n-C14:0) + Glycerol in the cytosol. myristoyl-cardiolipin synthase (EC 2.7.8.-), encoded by HM65_RS04105 or HM65_RS13585.
- 2 Phosphatidylglycerol (dihexadecanoyl, n-C16:0) ⇌ cardiolipin (tetrahexadecanoyl, n-C16:0) + Glycerol in the cytosol. palmitoyl-cardiolipin synthase (EC 2.7.8.-), encoded by HM65_RS04105 or HM65_RS13585.
- 2 Phosphatidylglycerol (dioctadecanoyl, n-C18:0) ⇌ cardiolipin (tetraoctadecanoyl, n-C18:0) + Glycerol in the cytosol. stearoyl-cardiolipin synthase (EC 2.7.8.-), encoded by HM65_RS13585 or HM65_RS04105.
- 2 Phosphatidylglycerol (12-methyl-tetradecanoyl, anteiso-C15) ⇌ cardiolipin (12-methyl-tetradecanoyl, anteiso-C15) + Glycerol in the cytosol. anteisopentadecanoyl-cardiolipin synthase (EC 2.7.8.-), encoded by HM65_RS04105 or HM65_RS13585.
- 2 Phosphatidylglycerol (14-methyl-hexadecanoyl, anteiso-C17) ⇌ cardiolipin (14-methyl-hexadecanoyl, anteiso-C17) + Glycerol in the cytosol. anteisoheptadecanoyl-cardiolipin synthase (EC 2.7.8.-), encoded by HM65_RS13585 or HM65_RS04105.
- 2 Phosphatidylglycerol (12-methyltridecanoyl, iso-C14) ⇌ cardiolipin (12-methyl-tridecanoyl, iso-C14) + Glycerol in the cytosol. isotetradecanoyl-cardiolipin synthase (EC 2.7.8.-), encoded by HM65_RS13585 or HM65_RS04105.
- 2 Phosphatidylglycerol (13-methyltetradecanoyl, iso-C15) ⇌ cardiolipin (13-methyl-tetradecanoyl, iso-C15) + Glycerol in the cytosol. isopentadecanoyl-cardiolipin synthase (EC 2.7.8.-), encoded by HM65_RS13585 or HM65_RS04105.
- 2 Phosphatidylglycerol (14-methylpentadecanoyl, iso-C16) ⇌ cardiolipin (14-methyl-pentadecanoyl, iso-C16) + Glycerol in the cytosol. isohexadecanoyl-cardiolipin synthase (EC 2.7.8.-), encoded by HM65_RS13585 or HM65_RS04105.
- 2 Phosphatidylglycerol (15-methyl-hexadecanoyl, iso-C17) ⇌ cardiolipin (15-methyl-hexadecanoyl, iso-C17) + Glycerol in the cytosol. isoheptadecanoyl-cardiolipin synthase (EC 2.7.8.-), encoded by HM65_RS13585 or HM65_RS04105.
- Glycerol + NAD+ → glycerone + H+ + NADH in the cytosol. Glycerol dehydrogenase (EC 1.1.1.6), encoded by (HM65_RS14300 or WP_000374004.1 or HM65_RS05010) or (HM65_RS05010 or HM65_RS14300 or WP_000374004.1).
- ATP + Glycerol → ADP + Glycerol 3-phosphate + H+ in the cytosol. Glycerol Kinase (EC 2.7.1.30), encoded by WP_000136804.1 or HM65_RS14425.
- Dodecanoyl-ACP (n-C12:0ACP) + Glycerol 3-phosphate → 1-acyl-sn-glycerol 3-phosphate(2-) + acyl carrier protein in the cytosol. glycerol-3-phosphate acyltransferase (C12:0) (EC 2.3.1.15), encoded by (HM65_RS18000 or WP_001272796.1) or (HM65_RS19635 and HM65_RS08615).
- 1-acyl-sn-glycerol 3-phosphate(2-) + Dodecanoyl-ACP (n-C12:0ACP) → acyl carrier protein + 1,2-didodecanoyl-sn-glycerol 3-phosphate in the cytosol. 1-tetradecanoyl-sn-glycerol 3-phosphate O-acyltransferase (n-C12:0) (EC 2.3.1.51), encoded by WP_000965712.1 or WP_001443202.1 or HM65_RS08870.
- CTP + H+ + 1,2-didodecanoyl-sn-glycerol 3-phosphate → CDP-1,2-didodecanoylglycerol + Diphosphate in the cytosol. CDP-diacylglycerol synthetase (n-C12:0) (EC 2.7.7.41), encoded by HM65_RS11900 or WP_000922441.1.
- CDP-1,2-didodecanoylglycerol + H2O → CMP + 2 H+ + 1,2-didodecanoyl-sn-glycerol 3-phosphate in the cytosol. CDP-Diacylglycerol pyrophostatase (n-C12:0) (EC 3.6.1.26), encoded by WP_001298413.1 or HM65_RS14465.
- CDP-1,2-didodecanoylglycerol + Glycerol 3-phosphate → CMP + H+ + Phosphatidylglycerophosphate (didodecanoyl, n-C12:0) in the cytosol. Phosphatidylglycerol synthase (n-C12:0) (EC 2.7.8.5), encoded by WP_001160187.1 or HM65_RS02120.
- H2O + Phosphatidylglycerophosphate (didodecanoyl, n-C12:0) → Phosphatidylglycerol (didodecanoyl, n-C12:0) + phosphate in the cytosol. phosphatidylglycerol phosphate phosphatase (n-C14:0) (EC 3.1.3.27), encoded by (WP_000154049.1 or HM65_RS12785) or (WP_001256550.1 or HM65_RS13755).
- CDP-1,2-didodecanoylglycerol + L-serine → CMP + H+ + phosphatidylserine (didodecanoyl, n-C12:0) in the cytosol. Phosphatidylserine syntase (n-C12:0) (EC 2.7.8.8), encoded by HM65_RS05235.
- H+ + phosphatidylserine (didodecanoyl, n-C12:0) → CO2 + phosphatidylethanolamine (didodecanoyl, n-C12:0) in the cytosol. Phosphatidylserine decarboxylase (n-C12:0) (EC 4.1.1.65), encoded by WP_000934942.1 or HM65_RS17315.
- 1-acyl-sn-glycerol 3-phosphate(2-) + H2O → laurate + Glycerol 3-phosphate + H+ in the cytosol. Lysophospholipase L1 (2-acylglycerophosphotidate, n-C12:0) (EC 3.1.1.5), encoded by WP_000487668.1 or HM65_RS18440.
- Glycerol 3-phosphate + Myristoyl-ACP (n-C14:0ACP) → 1-tetradecanoyl-sn-glycerol 3-phosphate + acyl carrier protein in the cytosol. glycerol-3-phosphate acyltransferase (C14:0) (EC 2.3.1.15), encoded by (WP_001272796.1 or HM65_RS18000) or (HM65_RS08615 and HM65_RS19635).
- 1-tetradecanoyl-sn-glycerol 3-phosphate + Myristoyl-ACP (n-C14:0ACP) → acyl carrier protein + 1,2-ditetradecanoyl-sn-glycerol 3-phosphate in the cytosol. 1-tetradecanoyl-sn-glycerol 3-phosphate O-acyltransferase (n-C14:0) (EC 2.3.1.51), encoded by WP_000965712.1 or WP_001443202.1 or HM65_RS08870.
- 1-tetradecanoyl-sn-glycerol 3-phosphate + H2O → Glycerol 3-phosphate + H+ + tetradecanoate (n-C14:0) in the cytosol. Lysophospholipase L1 (2-acylglycerophosphotidate, n-C14:0) (EC 3.1.1.5), encoded by HM65_RS18440 or WP_000487668.1.
- Glycerol 3-phosphate + cis-tetradec-7-enoyl-[acyl-carrier protein] (n-C14:1) → 1-tetradec-7-enoyl-sn-glycerol 3-phosphate + acyl carrier protein in the cytosol. glycerol-3-phosphate acyltransferase (C14:1) (EC 2.3.1.15), encoded by (HM65_RS18000 or WP_001272796.1) or (HM65_RS19635 and HM65_RS08615).
- 1-tetradec-7-enoyl-sn-glycerol 3-phosphate + cis-tetradec-7-enoyl-[acyl-carrier protein] (n-C14:1) → acyl carrier protein + 1,2-ditetradec-7-enoyl-sn-glycerol 3-phosphate in the cytosol. 1-tetradec-7-enoyl-sn-glycerol 3-phosphate O-acyltransferase (n-C14:1) (EC 2.3.1.51), encoded by HM65_RS08870 or WP_000965712.1 or WP_001443202.1.
- CTP + H+ + 1,2-ditetradec-7-enoyl-sn-glycerol 3-phosphate → CDP-1,2-ditetradec-7-enoylglycerol + Diphosphate in the cytosol. CDP-diacylglycerol synthetase (n-C14:1) (EC 2.7.7.41), encoded by HM65_RS11900 or WP_000922441.1.
- CDP-1,2-ditetradec-7-enoylglycerol + H2O → CMP + 2 H+ + 1,2-ditetradec-7-enoyl-sn-glycerol 3-phosphate in the cytosol. CDP-Diacylglycerol pyrophostatase (n-C14:1) (EC 3.6.1.26), encoded by HM65_RS14465 or WP_001298413.1.
- CDP-1,2-ditetradec-7-enoylglycerol + Glycerol 3-phosphate → CMP + H+ + Phosphatidylglycerophosphate (ditetradec-7-enoyl, n-C14:1) in the cytosol. Phosphatidylglycerol synthase (n-C14:1) (EC 2.7.8.5), encoded by HM65_RS02120 or WP_001160187.1.
- H2O + Phosphatidylglycerophosphate (ditetradec-7-enoyl, n-C14:1) → Phosphatidylglycerol (ditetradec-7-enoyl, n-C14:1) + phosphate in the cytosol. phosphatidylglycerol phosphate phosphatase (n-C14:1) (EC 3.1.3.27), encoded by (HM65_RS12785 or WP_000154049.1) or (HM65_RS13755 or WP_001256550.1).
- CDP-1,2-ditetradec-7-enoylglycerol + L-serine → CMP + H+ + phosphatidylserine (ditetradec-7-enoyl, n-C14:1) in the cytosol. Phosphatidylserine syntase (n-C14:1) (EC 2.7.8.8), encoded by HM65_RS05235.
- H+ + phosphatidylserine (ditetradec-7-enoyl, n-C14:1) → CO2 + phosphatidylethanolamine (ditetradec-7-enoyl, n-C14:1) in the cytosol. Phosphatidylserine decarboxylase (n-C14:1) (EC 4.1.1.65), encoded by WP_000934942.1 or HM65_RS17315.
- 1-tetradec-7-enoyl-sn-glycerol 3-phosphate + H2O → Glycerol 3-phosphate + H+ + tetradecenoate (n-C14:1) in the cytosol. Lysophospholipase L1 (2-acylglycerophosphotidate, n-C14:1) (EC 3.1.1.5), encoded by WP_000487668.1 or HM65_RS18440.
- Glycerol 3-phosphate + Palmitoyl-ACP (n-C16:0ACP) → 1-hexadecanoyl-sn-glycerol 3-phosphate + acyl carrier protein in the cytosol. glycerol-3-phosphate acyltransferase (C16:0) (EC 2.3.1.15), encoded by (WP_001272796.1 or HM65_RS18000) or (HM65_RS08615 and HM65_RS19635).
- 1-hexadecanoyl-sn-glycerol 3-phosphate + Palmitoyl-CoA (n-C16:0CoA) → CoA + 1,2-dihexadecanoyl-sn-glycerol 3-phosphate in the cytosol. palmitoyl-1-acylglycerol-3-phosphate O-acyltransferase (EC 2.3.1.51), encoded by HM65_RS08870 or WP_001443202.1 or WP_000965712.1.
- CTP + H+ + 1,2-dihexadecanoyl-sn-glycerol 3-phosphate → CDP-1,2-dihexadecanoylglycerol + Diphosphate in the cytosol. CDP-diacylglycerol synthetase (n-C16:0) (EC 2.7.7.41), encoded by WP_000922441.1 or HM65_RS11900.
- CDP-1,2-dihexadecanoylglycerol + H2O → CMP + 2 H+ + 1,2-dihexadecanoyl-sn-glycerol 3-phosphate in the cytosol. CDP-Diacylglycerol pyrophostatase (n-C16:0) (EC 3.6.1.26), encoded by HM65_RS14465 or WP_001298413.1.
- CDP-1,2-dihexadecanoylglycerol + Glycerol 3-phosphate → CMP + H+ + Phosphatidylglycerophosphate (dihexadecanoyl, n-C16:0) in the cytosol. Phosphatidylglycerol synthase (n-C16:0) (EC 2.7.8.5), encoded by HM65_RS02120 or WP_001160187.1.
- H2O + Phosphatidylglycerophosphate (dihexadecanoyl, n-C16:0) → Phosphatidylglycerol (dihexadecanoyl, n-C16:0) + phosphate in the cytosol. phosphatidylglycerol phosphate phosphatase (n-C16:0) (EC 3.1.3.27), encoded by (HM65_RS12785 or WP_000154049.1) or (HM65_RS13755 or WP_001256550.1).
- CDP-1,2-dihexadecanoylglycerol + L-serine → CMP + H+ + phosphatidylserine (dihexadecanoyl, n-C16:0) in the cytosol. Phosphatidylserine syntase (n-C16:0) (EC 2.7.8.8), encoded by HM65_RS05235.
- H+ + phosphatidylserine (dihexadecanoyl, n-C16:0) → CO2 + phosphatidylethanolamine (dihexadecanoyl, n-C16:0) in the cytosol. Phosphatidylserine decarboxylase (n-C16:0) (EC 4.1.1.65), encoded by HM65_RS17315 or WP_000934942.1.
- 1-hexadecanoyl-sn-glycerol 3-phosphate + Palmitoyl-ACP (n-C16:0ACP) → acyl carrier protein + 1,2-dihexadecanoyl-sn-glycerol 3-phosphate in the cytosol. 1-hexadecanoyl-sn-glycerol 3-phosphate O-acyltransferase (n-C16:0) (EC 2.3.1.51), encoded by HM65_RS08870 or WP_001443202.1 or WP_000965712.1.
- 1-hexadecanoyl-sn-glycerol 3-phosphate + H2O → Glycerol 3-phosphate + H+ + Hexadecanoate (n-C16:0) in the cytosol. Lysophospholipase L1 (2-acylglycerophosphotidate, n-C16:0) (EC 3.1.1.5), encoded by HM65_RS18440 or WP_000487668.1.
- Glycerol 3-phosphate + cis-hexadec-9-enoyl-[acyl-carrier protein] (n-C16:1) → 1-hexadec-9-enoyl-sn-glycerol 3-phosphate + acyl carrier protein in the cytosol. glycerol-3-phosphate acyltransferase (C16:1) (EC 2.3.1.15), encoded by (WP_001272796.1 or HM65_RS18000) or (HM65_RS19635 and HM65_RS08615).
- 1-hexadec-9-enoyl-sn-glycerol 3-phosphate + cis-hexadec-9-enoyl-[acyl-carrier protein] (n-C16:1) → acyl carrier protein + 1,2-dihexadec-9-enoyl-sn-glycerol 3-phosphate in the cytosol. 1-hexadec-7-enoyl-sn-glycerol 3-phosphate O-acyltransferase (n-C16:1) (EC 2.3.1.51), encoded by HM65_RS08870 or WP_001443202.1 or WP_000965712.1.
- CTP + H+ + 1,2-dihexadec-9-enoyl-sn-glycerol 3-phosphate → CDP-1,2-dihexadec-9-enoylglycerol + Diphosphate in the cytosol. CDP-diacylglycerol synthetase (n-C16:1) (EC 2.7.7.41), encoded by HM65_RS11900 or WP_000922441.1.
- CDP-1,2-dihexadec-9-enoylglycerol + H2O → CMP + 2 H+ + 1,2-dihexadec-9-enoyl-sn-glycerol 3-phosphate in the cytosol. CDP-Diacylglycerol pyrophostatase (n-C16:1) (EC 3.6.1.26), encoded by WP_001298413.1 or HM65_RS14465.
- CDP-1,2-dihexadec-9-enoylglycerol + Glycerol 3-phosphate → CMP + H+ + Phosphatidylglycerophosphate (dihexadec-9-enoyl, n-C16:1) in the cytosol. Phosphatidylglycerol synthase (n-C16:1) (EC 2.7.8.5), encoded by HM65_RS02120 or WP_001160187.1.
- H2O + Phosphatidylglycerophosphate (dihexadec-9-enoyl, n-C16:1) → Phosphatidylglycerol (dihexadec-9-enoyl, n-C16:1) + phosphate in the cytosol. phosphatidylglycerol phosphate phosphatase (n-C16:1) (EC 3.1.3.27), encoded by (WP_000154049.1 or HM65_RS12785) or (WP_001256550.1 or HM65_RS13755).
- CDP-1,2-dihexadec-9-enoylglycerol + L-serine → CMP + H+ + phosphatidylserine (dihexadec-9-enoyl, n-C16:1) in the cytosol. Phosphatidylserine syntase (n-C16:1) (EC 2.7.8.8), encoded by HM65_RS05235.
- H+ + phosphatidylserine (dihexadec-9-enoyl, n-C16:1) → CO2 + phosphatidylethanolamine (dihexadec-9enoyl, n-C16:1) in the cytosol. Phosphatidylserine decarboxylase (n-C16:1) (EC 4.1.1.65), encoded by WP_000934942.1 or HM65_RS17315.
- 1-hexadec-9-enoyl-sn-glycerol 3-phosphate + H2O → Glycerol 3-phosphate + H+ + Hexadecenoate (n-C16:1) in the cytosol. Lysophospholipase L1 (2-acylglycerophosphotidate, n-C16:1) (EC 3.1.1.5), encoded by HM65_RS18440 or WP_000487668.1.
- Glycerol 3-phosphate + Octadecanoyl-ACP (n-C18:0ACP) → 1-octadecanoyl-sn-glycerol 3-phosphate + acyl carrier protein in the cytosol. glycerol-3-phosphate acyltransferase (C18:0) (EC 2.3.1.15), encoded by (HM65_RS18000 or WP_001272796.1) or (HM65_RS08615 and HM65_RS19635).
- 1-octadecanoyl-sn-glycerol 3-phosphate + Stearoyl-CoA (n-C18:0CoA) → CoA + 1,2-dioctadecanoyl-sn-glycerol 3-phosphate in the cytosol. stearoyl-1-acylglycerol-3-phosphate O-acyltransferase (EC 2.3.1.51), encoded by WP_000965712.1 or WP_001443202.1 or HM65_RS08870.
- CTP + H+ + 1,2-dioctadecanoyl-sn-glycerol 3-phosphate → CDP-1,2-dioctadecanoylglycerol + Diphosphate in the cytosol. CDP-diacylglycerol synthetase (n-C18:0) (EC 2.7.7.41), encoded by HM65_RS11900 or WP_000922441.1.
- CDP-1,2-dioctadecanoylglycerol + H2O → CMP + 2 H+ + 1,2-dioctadecanoyl-sn-glycerol 3-phosphate in the cytosol. CDP-Diacylglycerol pyrophostatase (n-C18:0) (EC 3.6.1.26), encoded by HM65_RS14465 or WP_001298413.1.
- CDP-1,2-dioctadecanoylglycerol + Glycerol 3-phosphate → CMP + H+ + Phosphatidylglycerophosphate (dioctadecanoyl, n-C18:0) in the cytosol. Phosphatidylglycerol synthase (n-C18:0) (EC 2.7.8.5), encoded by HM65_RS02120 or WP_001160187.1.
- H2O + Phosphatidylglycerophosphate (dioctadecanoyl, n-C18:0) → Phosphatidylglycerol (dioctadecanoyl, n-C18:0) + phosphate in the cytosol. phosphatidylglycerol phosphate phosphatase (n-C18:0) (EC 3.1.3.27), encoded by (WP_000154049.1 or HM65_RS12785) or (WP_001256550.1 or HM65_RS13755).
- CDP-1,2-dioctadecanoylglycerol + L-serine → CMP + H+ + phosphatidylserine (dioctadecanoyl, n-C18:0) in the cytosol. Phosphatidylserine syntase (n-C18:0) (EC 2.7.8.8), encoded by HM65_RS05235.
- H+ + phosphatidylserine (dioctadecanoyl, n-C18:0) → CO2 + phosphatidylethanolamine (dioctadecanoyl, n-C18:0) in the cytosol. Phosphatidylserine decarboxylase (n-C18:0) (EC 4.1.1.65), encoded by HM65_RS17315 or WP_000934942.1.
- 1-octadecanoyl-sn-glycerol 3-phosphate + Octadecanoyl-ACP (n-C18:0ACP) → acyl carrier protein + 1,2-dioctadecanoyl-sn-glycerol 3-phosphate in the cytosol. 1-octadecanoyl-sn-glycerol 3-phosphate O-acyltransferase (n-C18:0) (EC 2.3.1.51), encoded by HM65_RS08870 or WP_000965712.1 or WP_001443202.1.
- 1-octadecanoyl-sn-glycerol 3-phosphate + H2O → Glycerol 3-phosphate + H+ + octadecanoate (n-C18:0) in the cytosol. Lysophospholipase L1 (2-acylglycerophosphotidate, n-C18:0) (EC 3.1.1.5), encoded by WP_000487668.1 or HM65_RS18440.
- Glycerol 3-phosphate + cis-octadec-11-enoyl-[acyl-carrier protein] (n-C18:1) → 1-octadec-11-enoyl-sn-glycerol 3-phosphate + acyl carrier protein in the cytosol. glycerol-3-phosphate acyltransferase (C18:1) (EC 2.3.1.15), encoded by (WP_001272796.1 or HM65_RS18000) or (HM65_RS08615 and HM65_RS19635).
- 1-octadec-11-enoyl-sn-glycerol 3-phosphate + cis-octadec-11-enoyl-[acyl-carrier protein] (n-C18:1) → acyl carrier protein + 1,2-dioctadec-11-enoyl-sn-glycerol 3-phosphate in the cytosol. 1-octadec-7-enoyl-sn-glycerol 3-phosphate O-acyltransferase (n-C18:1) (EC 2.3.1.51), encoded by HM65_RS08870 or WP_001443202.1 or WP_000965712.1.
- CTP + H+ + 1,2-dioctadec-11-enoyl-sn-glycerol 3-phosphate → CDP-1,2-dioctadec-11-enoylglycerol + Diphosphate in the cytosol. CDP-diacylglycerol synthetase (n-C18:1) (EC 2.7.7.41), encoded by HM65_RS11900 or WP_000922441.1.
- CDP-1,2-dioctadec-11-enoylglycerol + H2O → CMP + 2 H+ + 1,2-dioctadec-11-enoyl-sn-glycerol 3-phosphate in the cytosol. CDP-Diacylglycerol pyrophostatase (n-C18:1) (EC 3.6.1.26), encoded by HM65_RS14465 or WP_001298413.1.
- CDP-1,2-dioctadec-11-enoylglycerol + Glycerol 3-phosphate → CMP + H+ + Phosphatidylglycerophosphate (dioctadec-11-enoyl, n-C18:1) in the cytosol. Phosphatidylglycerol synthase (n-C18:1) (EC 2.7.8.5), encoded by HM65_RS02120 or WP_001160187.1.
- H2O + Phosphatidylglycerophosphate (dioctadec-11-enoyl, n-C18:1) → Phosphatidylglycerol (dioctadec-11-enoyl, n-C18:1) + phosphate in the cytosol. phosphatidylglycerol phosphate phosphatase (n-C18:1) (EC 3.1.3.27), encoded by (WP_000154049.1 or HM65_RS12785) or (WP_001256550.1 or HM65_RS13755).
- CDP-1,2-dioctadec-11-enoylglycerol + L-serine → CMP + H+ + phosphatidylserine (dioctadec-11-enoyl, n-C18:1) in the cytosol. Phosphatidylserine syntase (n-C18:1) (EC 2.7.8.8), encoded by HM65_RS05235.
- H+ + phosphatidylserine (dioctadec-11-enoyl, n-C18:1) → CO2 + phosphatidylethanolamine (dioctadec-11-enoyl, n-C18:1) in the cytosol. Phosphatidylserine decarboxylase (n-C18:1) (EC 4.1.1.65), encoded by WP_000934942.1 or HM65_RS17315.
- 1-octadec-11-enoyl-sn-glycerol 3-phosphate + H2O → Glycerol 3-phosphate + H+ + octadecenoate (n-C18:1) in the cytosol. Lysophospholipase L1 (2-acylglycerophosphotidate, n-C18:1) (EC 3.1.1.5), encoded by HM65_RS18440 or WP_000487668.1.
- fa4coa,Anteiso-C15:0 CoA Anteisopentadecanoyl-CoA + Glycerol 3-phosphate + H+ → 1-anteisopentadecanoyl-sn-glycerol 3-phosphate (12-methyl-tetradecanoyl, anteiso-C15) + CoA in the cytosol. anteisopentadecanoyl-glycerol-3-phosphate O-acyltransferase (EC 2.3.1.15), encoded by (WP_001272796.1 or HM65_RS18000) or (HM65_RS19635 and HM65_RS08615).
- 1-anteisopentadecanoyl-sn-glycerol 3-phosphate (12-methyl-tetradecanoyl, anteiso-C15) + fa4coa,Anteiso-C15:0 CoA Anteisopentadecanoyl-CoA → CoA + H+ + 1,2-dianteisopentadecanoyl-sn-glycerol 3-phosphate (12-methyl-tetradecanoyl, anteiso-C15) in the cytosol. anteisopentadecanoyl-1-acylglycerol-3-phosphate O-acyltransferase (EC 2.3.1.51), encoded by WP_001443202.1 or WP_000965712.1 or HM65_RS08870.
- CTP + H+ + 1,2-dianteisopentadecanoyl-sn-glycerol 3-phosphate (12-methyl-tetradecanoyl, anteiso-C15) → CDP-1,2-dianteisopentadecanoylglycerol (12-methyl-tetradecanoyl, anteiso-C15) + Diphosphate in the cytosol. anteisopentadecanoyl-phosphatidate cytidylyltransferase (EC 2.7.7.41), encoded by WP_000922441.1 or HM65_RS11900.
- CDP-1,2-dianteisopentadecanoylglycerol (12-methyl-tetradecanoyl, anteiso-C15) + Glycerol 3-phosphate → CMP + H+ + Phosphatidylglycerophosphate (12-methyl-tetradecanoyl, anteiso-C15) in the cytosol. anteisopentadecanoyl-CDPdiacylglycerolsn-glycerol-3-phosphate 3-phosphatidyltransferase (EC 2.7.8.5), encoded by HM65_RS02120 or WP_001160187.1.
- H2O + Phosphatidylglycerophosphate (12-methyl-tetradecanoyl, anteiso-C15) → Phosphatidylglycerol (12-methyl-tetradecanoyl, anteiso-C15) + phosphate in the cytosol. anteisopentadecanoyl-Phosphatidylglycerophosphate phosphohydrolase (EC 3.1.3.27), encoded by (HM65_RS12785 or WP_000154049.1) or (WP_001256550.1 or HM65_RS13755).
- CDP-1,2-dianteisopentadecanoylglycerol (12-methyl-tetradecanoyl, anteiso-C15) + L-serine → CMP + H+ + Phosphatidylserine (12-methyl-tetradecanoyl, anteiso-C15) in the cytosol. anteisopentadecanoyl-CDPdiacylglycerol-serine O-phosphatidyltransferase (EC 2.7.8.8), encoded by HM65_RS05235.
- H+ + Phosphatidylserine (12-methyl-tetradecanoyl, anteiso-C15) → CO2 + Phosphatidylethanolamine (12-methyl-tetradecanoyl, anteiso-C15) in the cytosol. anteisopentadecanoyl-phosphatidylserine decarboxylase (EC 4.1.1.65), encoded by HM65_RS17315 or WP_000934942.1.
- fa12coa,Anteiso-C17:0 CoA Anteisoheptadecanoyl-CoA + Glycerol 3-phosphate → 1-anteisoheptadecanoyl-sn-glycerol 3-phosphate (14-methyl-hexadecanoyl, anteiso-C17) + CoA in the cytosol. anteisoheptadecanoyl-glycerol-3-phosphate O-acyltransferase (EC 2.3.1.15), encoded by (HM65_RS18000 or WP_001272796.1) or (HM65_RS19635 and HM65_RS08615).
- 1-anteisoheptadecanoyl-sn-glycerol 3-phosphate (14-methyl-hexadecanoyl, anteiso-C17) + fa12coa,Anteiso-C17:0 CoA Anteisoheptadecanoyl-CoA → CoA + 1,2-dianteisoheptadecanoyl-sn-glycerol 3-phosphate (14-methyl-hexadecanoyl, anteiso-C17) in the cytosol. anteisoheptadecanoyl-1-acylglycerol-3-phosphate O-acyltransferase (EC 2.3.1.51), encoded by WP_001443202.1 or WP_000965712.1 or HM65_RS08870.
- CTP + H+ + 1,2-dianteisoheptadecanoyl-sn-glycerol 3-phosphate (14-methyl-hexadecanoyl, anteiso-C17) → CDP-1,2-dianteisoheptadecanoylglycerol (14-methyl-hexadecanoyl, anteiso-C17) + Diphosphate in the cytosol. anteisoheptadecanoyl-phosphatidate cytidylyltransferase (EC 2.7.7.41), encoded by HM65_RS11900 or WP_000922441.1.
- CDP-1,2-dianteisoheptadecanoylglycerol (14-methyl-hexadecanoyl, anteiso-C17) + Glycerol 3-phosphate → CMP + H+ + Phosphatidylglycerophosphate (14-methyl-hexadecanoyl, anteiso-C17) in the cytosol. anteisoheptadecanoyl-CDPdiacylglycerolsn-glycerol-3-phosphate 3-phosphatidyltransferase (EC 2.7.8.5), encoded by HM65_RS02120 or WP_001160187.1.
- H2O + Phosphatidylglycerophosphate (14-methyl-hexadecanoyl, anteiso-C17) → Phosphatidylglycerol (14-methyl-hexadecanoyl, anteiso-C17) + phosphate in the cytosol. anteisoheptadecanoyl-Phosphatidylglycerophosphate phosphohydrolase (EC 3.1.3.27), encoded by (WP_000154049.1 or HM65_RS12785) or (HM65_RS13755 or WP_001256550.1).
- CDP-1,2-dianteisoheptadecanoylglycerol (14-methyl-hexadecanoyl, anteiso-C17) + L-serine → CMP + H+ + Phosphatidylserine (14-methyl-hexadecanoyl, anteiso-C17) in the cytosol. anteisoheptadecanoyl-CDPdiacylglycerol-serine O-phosphatidyltransferase (EC 2.7.8.8), encoded by HM65_RS05235.